Nitrogen cycle - Streptomyces genisteinicus
KEGG pathway sgj01310
Organism: Streptomyces genisteinicus (Prokaryotes > Bacteria > Actinomycetota > Streptomyces)
The steps and any description are KEGG's general ones. This genome's genes are matched to them by orthology.
Class: Pathway map

Assimilatory nitrate reduction, nitrate => ammonia (module M00531, partly present):
Step 1: Nitrate => Nitrite. Nitrite + Acceptor + H2O <=> Nitrate + Reduced acceptor (R00798, EC 1.7.99.-). Catalysed by assimilatory nitrate reductase electron transfer subunit: IAG43_09820; assimilatory nitrate reductase catalytic subunit: IAG43_09780, IAG43_13060.
Step 2: Nitrite => Ammonia. Ammonia + 3 NAD+ + 2 H2O <=> Nitrite + 3 NADH + 3 H+ (R00787, EC 1.7.1.15). Catalysed by nitrite reductase (NADH) large subunit: nirB (IAG43_09825); nitrite reductase (NADH) small subunit: nirD (IAG43_09830).
